De Novo Triacylglycerol Biosynthesis TG(21:0/i-17:0/i-14:0) (PW162710)

Organism: Bos taurus
Category: Metabolic
Propagated by homology from PW036729

Reactions among these elements:
1. Dihydroxyacetone phosphate + NADH => Glycerol 3-phosphate + NAD; enzyme: Glycerol-3-phosphate dehydrogenase [NAD(+)], cytoplasmic (GPD1)
2. Heneicosanoyl-CoA + Glycerol 3-phosphate => Coenzyme A + LysoPA(21:0/0:0); enzyme: Glycerol-3-phosphate acyltransferase (GNPAT)
3. LysoPA(21:0/0:0) + Isoheptadecanoyl-CoA => Coenzyme A + PA(21:0/i-17:0); enzyme: 1-Acyl-sn-glycerol-3-phosphate acyltransferase (AGPAT1)
4. PA(21:0/i-17:0) + Water => DG(21:0/i-17:0/0:0) + Phosphate; enzyme: Phosphatidate phosphatase
5. DG(21:0/i-17:0/0:0) + Isotetradecanoyl-CoA => TG(21:0/i-17:0/i-14:0) + Coenzyme A; enzyme: Diacylglycerol O-acyltransferase

Proteins:
Glycerol-3-phosphate dehydrogenase [NAD(+)], cytoplasmic (GPD1, Q5EA88)

Metabolites:
Coenzyme A; DG(21:0/i-17:0/0:0); Dihydroxyacetone phosphate; Glycerol 3-phosphate; Heneicosanoyl-CoA; Hydrogen Ion; Isoheptadecanoyl-CoA; Isotetradecanoyl-CoA; LysoPA(21:0/0:0); NAD; NADH; PA(21:0/i-17:0); Phosphate; TG(21:0/i-17:0/i-14:0); Water

Description:
A triglyceride (TG, triacylglycerol, TAG, or triacylglyceride) is an ester derived from glycerol and three fatty acids. Triglycerides are the main constituents of body fat in humans and other animals, as well as vegetable fat. They are also present in the blood to enable the bidirectional transference of adipose fat and blood glucose from the liver, and are a major component of human skin oils. (Wikipedia) De novo biosynthesis of triglycerides is also known as the phosphatidic acid pathway, and it is mainly associated with the liver and adipose tissue. All membrane-localized enzymes are coloured dark green in the image. First, dihydroxyacetone phosphate (or glycerone phosphate) from glycolysis is used by the cytosolic enzyme glycerol-3-phosphate dehydrogenase [NAD(+)] to synthesize sn-glycerol 3-phosphate. Second, the mitochondrial outer membrane enzyme glycerol-3-phosphate acyltransferase esterifies an acyl-group to the sn-1 position of sn-glycerol 3-phosphate to form 1-acyl-sn-glycerol 3-phosphate (lysophosphatidic acid or LPA). The next three steps are localized to the endoplasmic reticulum membrane. The enzyme 1-acyl-sn-glycerol-3-phosphate acyltransferase converts LPA into phosphatidic acid (1,2-diacyl-sn-glycerol 3-phosphate) by esterifying an acyl-group to the sn-2 position of the glycerol backbone. Next, magnesium-dependent phosphatidate phosphatase catalyzes the conversion of phosphatidic acid into diacylglycerol. Last, the enzyme diacylglycerol O-acyltransferase synthesizes triacylglycerol from diacylglycerol and a fatty acyl-CoA.